One subsystem of SRR9222289.asm1 (Gibbons-Lab/2021_microbiome_course_data), a genome-scale metabolic model of an organism or community that the file does not name: 29 reactions and 1 gene.
The model file names no subsystems; reactions are grouped by the subsystem or pathway that their identifiers have in BiGG, VMH, KEGG or MetaCyc, so a group may be only a fragment of its pathway.

1. MNXR19104
   Chsterol c + NAD+ → Cholest-4-en-3-one + H+ + NADH  (cytosol)
   Genes: k141_149_65

2. MNXR19061
   Cholest-4-en-3-one + NADH + O2 → H+ + H2O + 26-Hydroxycholest-4-en-3-one + NAD+  (cytosol)

3. CYP2
   26-Hydroxycholest-4-en-3-one + NAD+ → H+ + NADH + 26-Oxocholest-4-en-3-one  (cytosol)

4. CYP3
   H+ + NADH + O2 + 26-Oxocholest-4-en-3-one → 26-Carboxycholest-4-en-3-one + H2O + NAD+  (cytosol)

5. MNXR86378
   ATP + 26-Carboxycholest-4-en-3-one + CoA + 3 H+ → ADP + CoA-cholest-4-en-3-one C8 side chain + Phosphate  (cytosol)

6. MNXR87732
   CoA-cholest-4-en-3-one C8 side chain + FAD → CoA-24-ene-cholest-4-en-3-one C8 side chain + FADH2  (cytosol)

7. ECHA191
   CoA-24-ene-cholest-4-en-3-one C8 side chain + H2O ⇌ CoA-24-hydroxy-cholest-4-en-3-one C8 side chain  (cytosol)

8. FADB2
   CoA-24-hydroxy-cholest-4-en-3-one C8 side chain + NAD+ → H+ + NADH + CoA-24-one-cholest-4-en-3-one C8 side chain  (cytosol)

9. MNXR76950
   CoA + CoA-24-one-cholest-4-en-3-one C8 side chain → CoA-cholest-4-en-3-one C5 side chain + Propanoyl-CoA  (cytosol)

10. MNXR87732
   CoA-cholest-4-en-3-one C5 side chain + FAD → CoA-22-ene-cholest-4-en-3-one C5 side chain + FADH2  (cytosol)

11. ECHA192
   CoA-22-ene-cholest-4-en-3-one C5 side chain + H2O ⇌ CoA-22-hydroxy-cholest-4-en-3-one C5 side chain  (cytosol)

12. FADB3
   CoA-22-hydroxy-cholest-4-en-3-one C5 side chain + NAD+ → H+ + NADH + CoA-22-one-cholest-4-en-3-one C5 side chain  (cytosol)

13. MNXR22325
   CoA + CoA-22-one-cholest-4-en-3-one C5 side chain → Acetyl-CoA + CoA-cholest-4-en-3-one C3 side chain  (cytosol)

14. MNXR87738
   CoA-cholest-4-en-3-one C3 side chain + FAD + H+ → CoA-20-ene-cholest-4-en-3-one C5 side chain + FADH2  (cytosol)

15. ECHA193
   CoA-20-ene-cholest-4-en-3-one C5 side chain + H2O ⇌ CoA-20-hydroxy-cholest-4-en-3-one C5 side chain  (cytosol)

16. MNXR76960
   CoA-20-hydroxy-cholest-4-en-3-one C5 side chain → Androst-4-ene-3,17-dione + 4 H+ + Propanoyl-CoA  (cytosol)

17. MNXR85993
   Androst-4-ene-3,17-dione + NAD+ → Androsta-1,4-diene-3,17-dione + H+ + NADH  (cytosol)

18. R09860
   Androsta-1,4-diene-3,17-dione + H+ + NADH + O2 → 9alpha-Hydroxyandrosta-1,4-diene-3,17-dione + H2O + NAD+  (cytosol)

19. MNXR19078
   9alpha-Hydroxyandrosta-1,4-diene-3,17-dione → Secophenol  (cytosol)

20. MNXR75761
   Secophenol + Reduced FMN + O2 → 3,4-Dihydroxy-9,10-secoandrosta-1,3,5(10)-triene-9,17-dione + FMN C17H19N4O9P + H2O  (cytosol)

21. R04597
   3,4-Dihydroxy-9,10-secoandrosta-1,3,5(10)-triene-9,17-dione + O2 → 9,10-disecoandrosta-1(10),2-dien-4-oate  (cytosol)

22. MNXR76953
   9,10-disecoandrosta-1(10),2-dien-4-oate + H2O → (2Z,4Z)-2-Hydroxyhexa-2,4-dienoic acid + 3-[(3aS,4S,7aS)-7a-Methyl-1,5-dioxo-octahydro-1H-inden-4-yl]propanoic acid  (cytosol)

23. R09960
   H2O + (2Z,4Z)-2-Hydroxyhexa-2,4-dienoic acid → 4-Hydroxy-2-oxohexanoic acid + H+  (cytosol)

24. HIPA
   H+ + 3-[(3aS,4S,7aS)-7a-Methyl-1,5-dioxo-octahydro-1H-inden-4-yl]propanoic acid + NADH → 3-[(3aS,4S,7aS)-7a-Methyl-1-hydroxy-5-oxo-octahydro-1H-inden-4-yl]propanoic acid + NAD+  (cytosol)

25. IPDAB
   3-[(3aS,4S,7aS)-7a-Methyl-1-hydroxy-5-oxo-octahydro-1H-inden-4-yl]propanoic acid + ATP + CoA + 3 H+ → 5-hydroxy-3-[(3aS,4S,5R,7aS)-7a-methyl-1,5-dioxo-octahydro-1H-inden-4-yl]propanoyl-CoA + AMP + Diphosphate  (cytosol)

26. MNXR87739
   5-hydroxy-3-[(3aS,4S,5R,7aS)-7a-methyl-1,5-dioxo-octahydro-1H-inden-4-yl]propanoyl-CoA + FAD → FADH2 + (2E)-3-[(3aS,4S,5R,7aS)-5-hydroxy-7a-methyl-1-oxo-octahydro-1H-inden-4-yl]prop-2-enoyl-CoA  (cytosol)

27. MNXR84970
   H2O + (2E)-3-[(3aS,4S,5R,7aS)-5-hydroxy-7a-methyl-1-oxo-octahydro-1H-inden-4-yl]prop-2-enoyl-CoA → 3-[(3aS,4S,5R,7aS)-5-hydroxy-7a-methyl-1-oxo-octahydro-1H-inden-4-yl]-3-hydroxypropanoyl-CoA  (cytosol)

28. MNXR22345
   3-[(3aS,4S,5R,7aS)-5-hydroxy-7a-methyl-1-oxo-octahydro-1H-inden-4-yl]-3-hydroxypropanoyl-CoA + NAD+ → H+ + 3-[(3aS,4S,5R,7aS)-5-hydroxy-7a-methyl-1-oxo-octahydro-1H-inden-4-yl]-3-oxopropanoyl-CoA + NADH  (cytosol)

29. HIAA
   H2O + 3-[(3aS,4S,5R,7aS)-5-hydroxy-7a-methyl-1-oxo-octahydro-1H-inden-4-yl]-3-oxopropanoyl-CoA → Acetyl-CoA + 3-[(3aS,4S,5R,7aS)-5-hydroxy-7a-methyl-1-oxo-octahydro-1H-indene-4-carboxylate  (cytosol)

Subsystem: Cholesterol degradation